Cardiolipin Biosynthesis CL(i-13:0/a-15:0/a-17:0/i-21:0) (SMP0055655, PW056572)

Organism: Homo sapiens
Category: Disease

Description
Cardiolipin (CL) is an important component of the inner mitochondrial membrane where it constitutes about 20% of the total lipid composition. It is essential for the optimal function of numerous enzymes that are involved in mitochondrial energy metabolism. (Wikipedia) Cardiolipin biosynthesis occurs mainly in the mitochondria, but there also exists an alternative synthesis route for CDP-diacylglycerol that takes place in the endoplasmic reticulum. This second route may supplement this pathway. All membrane-localized enzymes are coloured dark green in the image. First, dihydroxyacetone phosphate (or glycerone phosphate) from glycolysis is used by the cytosolic enzyme glycerol-3-phosphate dehydrogenase [NAD(+)] to synthesize sn-glycerol 3-phosphate. Second, the mitochondrial outer membrane enzyme glycerol-3-phosphate acyltransferase esterifies an acyl-group to the sn-1 position of sn-glycerol 3-phosphate to form 1-acyl-sn-glycerol 3-phosphate (lysophosphatidic acid or LPA). Third, the enzyme 1-acyl-sn-glycerol-3-phosphate acyltransferase converts LPA into phosphatidic acid (PA or 1,2-diacyl-sn-glycerol 3-phosphate) by esterifying an acyl-group to the sn-2 position of the glycerol backbone. PA is then transferred to the inner mitochondrial membrane to continue cardiolipin synthesis. Fourth, magnesium-dependent phosphatidate cytidylyltransferase catalyzes the conversion of PA into CDP-diacylglycerol. Fifth, CDP-diacylglycerol--glycerol-3-phosphate 3-phosphatidyltransferase synthesizes phosphatidylglycerophosphate (PGP). Sixth, phosphatidylglycerophosphatase and protein-tyrosine phosphatase dephosphorylates PGP to form phosphatidylglycerol (PG). Last, cardiolipin synthase catalyzes the synthesis of cardiolipin by transferring a phosphatidyl group from a second CDP-diacylglycerol to PG. It requires a divalent metal cation cofactor. Newly synthesized cardiolipins undergo remodeling, a process carried out by the enzyme tafazzin. A mutated tafazzin gene disrupts this post-synthetic remodeling and causes Barth syndrome (BTHS), an X-linked human disease (PMID: 16973164). BTHS patients seem to lack acyl specificity and consequently, many potential cardiolipin species can exist (PMID: 16226238).

Steps
1. NADH + Dihydroxyacetone phosphate + Hydrogen Ion => NAD + Glycerol 3-phosphate; catalyst: Glycerol-3-phosphate dehydrogenase [NAD(+)], cytoplasmic (GPD1)
2. Isotridecanoyl-CoA + Glycerol 3-phosphate => Coenzyme A + LPA(i-13:0/0:0); catalyst: Glycerol-3-phosphate acyltransferase 1, mitochondrial (GPAM)
3. LPA(i-13:0/0:0) + Anteisopentadecanoyl-CoA => Coenzyme A + PA(i-13:0/a-15:0); catalyst: 1-acyl-sn-glycerol-3-phosphate acyltransferase epsilon (AGPAT5)
4. Cytidine triphosphate + PA(i-13:0/a-15:0) => CDP-DG(i-13:0/a-15:0) + Pyrophosphate; catalyst: Phosphatidate cytidylyltransferase 2 (CDS2); EC 2.7.7.41
5. CDP-DG(i-13:0/a-15:0) + Glycerol 3-phosphate => PGP(i-13:0/a-15:0) + Cytidine monophosphate; catalyst: CDP-diacylglycerol--glycerol-3-phosphate 3-phosphatidyltransferase, mitochondrial (PGS1); EC 2.7.8.5
6. PGP(i-13:0/a-15:0) + Water => PG(i-13:0/a-15:0) + Phosphate; catalyst: Phosphatidylglycerophosphatase and protein-tyrosine phosphatase 1 (PTPMT1)
7. CDP-DG(a-17:0/i-21:0) + PG(i-13:0/a-15:0) => Cytidine monophosphate + CL(i-13:0/a-15:0/a-17:0/i-21:0); catalyst: Cardiolipin synthase (CRLS1)

Linked pathways
Glycolysis via Dihydroxyacetone phosphate

Proteins
Phosphatidate cytidylyltransferase 2 (CDS2, O95674); Cardiolipin synthase (CRLS1, Q9UJA2); CDP-diacylglycerol--glycerol-3-phosphate 3-phosphatidyltransferase, mitochondrial (PGS1, Q32NB8); Glycerol-3-phosphate acyltransferase 1, mitochondrial (GPAM, Q9HCL2); Glycerol-3-phosphate dehydrogenase [NAD(+)], cytoplasmic (GPD1, P21695); Phosphatidylglycerophosphatase and protein-tyrosine phosphatase 1 (PTPMT1, Q8WUK0); 1-acyl-sn-glycerol-3-phosphate acyltransferase epsilon (AGPAT5, Q9NUQ2)

Metabolites
Anteisopentadecanoyl-CoA; CDP-DG(a-17:0/i-21:0); CDP-DG(i-13:0/a-15:0); CL(i-13:0/a-15:0/a-17:0/i-21:0); Coenzyme A; Cytidine monophosphate; Cytidine triphosphate; Dihydroxyacetone phosphate; Glycerol 3-phosphate; Hydrogen Ion; Isotridecanoyl-CoA; LPA(i-13:0/0:0); NAD; NADH; PA(i-13:0/a-15:0); PG(i-13:0/a-15:0); PGP(i-13:0/a-15:0); Phosphate; Pyrophosphate; Water

References
PMID 16678169, PMID 21173190, PMID 22409430, PMID 18238778, PMID 16460752, PMID 24549054, PMID 7772607, PMID 14702039, PMID 17974005